One subsystem of 512314.0 (lanl/friendlyNets), a genome-scale metabolic model of uncultured Roseburia sp.: 43 reactions and 33 genes.
The model file names no subsystems; reactions are grouped by the subsystem or pathway that their identifiers have in BiGG, VMH, KEGG or MetaCyc, so a group may be only a fragment of its pathway.

reaction | equation | compartment | EC | gene rule | PMID
ATP:CMP phosphotransferase | ATP + CMP + H+ <-> ADP + CDP | cytosol | 2.7.4.14, 2.7.4.25 | SCI48610.1 or SCI31164.1 or SCI25687.1 | -
ATP:CDP phosphotransferase | ATP + CDP -> ADP + CTP | cytosol | 2.7.4.6 | - | -
2'-Deoxyuridine 5'-triphosphate:oxydized-thioredoxin 2'-oxidoreductase | trdrd + CTP -> trdox + H2O + dCTP | cytosol | 1.17.4.2 | SCI69293.1 or SCI76019.1 | -
dCTP:cytidine 5'-phosphotransferase | dCTP + Cytidine <-> CMP + H+ + dCDP | cytosol | 2.7.1.48 | SCJ00830.1 | -
ATP:dCMP phosphotransferase | dCMP + ATP + H+ <-> dCDP + ADP | cytosol | 2.7.4.14, 2.7.4.25 | SCI48610.1 or SCI31164.1 or SCI25687.1 | -
dCTP:uridine 5'-phosphotransferase | Uridine + dCTP <-> H+ + UMP + dCDP | cytosol | 2.7.1.48 | SCJ00830.1 | -
dATP:uridine 5'-phosphotransferase | dATP + Uridine <-> dADP + H+ + UMP | cytosol | 2.7.1.48 | SCJ00830.1 | -
Uridine 5'-monophosphate phosphohydrolase | H2O + UMP -> Phosphate + Uridine | cytosol | 3.1.3.5 | SCI26439.1 or SCI48729.1 or SCI21554.1 | -
dTTP:uridine 5'-phosphotransferase | Uridine + TTP -> H+ + UMP + dTDP | cytosol | 2.7.1.48 | SCJ00830.1 | -
dGTP:uridine 5'-phosphotransferase | dGTP + Uridine <-> H+ + UMP + dGDP | cytosol | 2.7.1.48 | SCJ00830.1 | -
ATP:UMP phosphotransferase | ATP + H+ + UMP <-> ADP + UDP | cytosol | 2.7.4.14, 2.7.4.22, 2.7.4.4 | SCI26710.1 | -
dUTP:uridine 5'-phosphotransferase | Uridine + dUTP <-> H+ + UMP + dUDP | cytosol | 2.7.1.48 | SCJ00830.1 | -
dUTP:cytidine 5'-phosphotransferase | dUTP + Cytidine <-> dUDP + CMP + H+ | cytosol | 2.7.1.48 | SCJ00830.1 | -
dGTP:cytidine 5'-phosphotransferase | dGTP + Cytidine <-> CMP + H+ + dGDP | cytosol | 2.7.1.48 | SCJ00830.1 | -
ATP:dTDP phosphotransferase | ATP + dTDP -> ADP + TTP | cytosol | 2.7.4.6 | - | -
dTTP:cytidine 5'-phosphotransferase | TTP + Cytidine -> CMP + H+ + dTDP | cytosol | 2.7.1.48 | SCJ00830.1 | -
UTP:uridine 5'-phosphotransferase | UTP + Uridine -> UDP + H+ + UMP | cytosol | 2.7.1.48 | SCJ00830.1 | -
Uridine:phosphate alpha-D-ribosyltransferase | Phosphate + Uridine <-> Uracil + Ribose 1-phosphate | cytosol | 2.4.2.2, 2.4.2.3 | SCI68344.1 | -
deoxyuridine:orthophosphate 2-deoxy-D-ribosyltransferase | Phosphate + Deoxyuridine <-> Uracil + deoxyribose-1-phosphate | cytosol | 2.4.2.1, 2.4.2.23, 2.4.2.3 | SCI14748.1 | -
dATP:cytidine 5'-phosphotransferase | dATP + Cytidine <-> CMP + H+ + dADP | cytosol | 2.7.1.48 | SCJ00830.1 | -
NADPH:oxidized-thioredoxin oxidoreductase | NADPH + H+ + trdox <-> NADP + trdrd | cytosol | 1.6.4.5, 1.8.1.9 | SCJ10767.1 | -
2'-Deoxyuridine 5'-triphosphate:oxydized-thioredoxin 2'-oxidoreductase | UTP + trdrd -> H2O + dUTP + trdox | cytosol | 1.17.4.2 | SCI69293.1 or SCI76019.1 | -
dUTP nucleotidohydrolase | H2O + dUTP -> PPi + 2 H+ + dUMP | cytosol | 3.6.1.19, 3.6.1.23 | SCI57019.1 or SCJ30334.1 | -
2'-Deoxyuridine 5'-monophosphate phosphohydrolase | H2O + dUMP -> Phosphate + Deoxyuridine | cytosol | 3.1.3.5 | SCI26439.1 or SCI48729.1 or SCI21554.1 | -
ATP:deoxyuridine 5'-phosphotransferase | ATP + Deoxyuridine -> ADP + H+ + dUMP | cytosol | 2.7.1.21 | - | -
5,10-Methylenetetrahydrofolate:dUMP C-methyltransferase | 5-10-Methylenetetrahydrofolate + dUMP -> dTMP + Dihydrofolate | cytosol | 2.1.1.45 | SCJ04004.1 | -
Thymidylate 5'-phosphohydrolase | dTMP + H2O -> Thymidine + Phosphate | cytosol | 3.1.3.35, 3.1.3.5 | SCI26439.1 or SCI48729.1 or SCI21554.1 | -
ATP:dTMP phosphotransferase | ATP + H+ + dTMP -> ADP + dTDP | cytosol | 2.7.4.12, 2.7.4.13, 2.7.4.9 | - | -
2'-Deoxycytidine 5'-monophosphate phosphohydrolase | H2O + dCMP -> Deoxycytidine + Phosphate | cytosol | 3.1.3.-, 3.1.3.5 | SCI26439.1 or SCI48729.1 or SCI21554.1 | -
Deoxycytidine aminohydrolase | H2O + H+ + Deoxycytidine -> Deoxyuridine + NH3 | cytosol | 3.5.4.14, 3.5.4.5 | SCI19958.1 | -
dCMP aminohydrolase | H2O + H+ + dCMP -> dUMP + NH3 | cytosol | 3.5.4.12 | SCI48528.1 | -
(S)-Dihydroorotate amidohydrolase | S-Dihydroorotate + H2O <-> N-Carbamoyl-L-aspartate + H+ | cytosol | 3.5.2.3 | SCI76052.1 or SCI67981.1 | -
Cytidine-5'-monophosphate phosphohydrolase | H2O + CMP -> Phosphate + Cytidine | cytosol | 3.1.3.5, 3.1.3.91 | SCI26439.1 or SCI48729.1 or SCI21554.1 | -
Cytidine aminohydrolase | H2O + H+ + Cytidine -> NH3 + Uridine | cytosol | 3.5.4.5 | SCI19958.1 | -
P1,P4-bis(5'-uridyl)-tetraphosphate uridylohydrolase | UppppU + H2O -> UTP + H+ + UMP | cytosol | 3.6.1.17 | SCI50179.1 | -
UTP:L-glutamine amido-ligase (ADP-forming) | H2O + ATP + L-Glutamine + UTP -> ADP + Phosphate + L-Glutamate + CTP + 2 H+ | cytosol | 6.3.4.2 | SCJ11336.1 | -
UTP:ammonia ligase(ADP-forming) | ATP + NH3 + UTP -> ADP + Phosphate + CTP + 2 H+ | cytosol | 6.3.4.2 | SCJ11336.1 | -
hydrogen-carbonate:L-glutamine amido-ligase (ADP-forming, carbamate-phosphorylating) | H2O + 2 ATP + L-Glutamine + H2CO3 -> 2 ADP + Phosphate + L-Glutamate + 2 H+ + Carbamoylphosphate | cytosol | 6.3.5.5 | (SCI77188.1 or SCI21628.1) and SCI77155.1 | -
Carbamoyl-phosphate:L-aspartate carbamoyltransferase | L-Aspartate + Carbamoylphosphate -> Phosphate + H+ + N-Carbamoyl-L-aspartate | cytosol | 2.1.3.2 | SCI08300.1 or SCI08270.1 | -
(S)-dihydroorotate:NAD+ oxidoreductase | NAD + S-Dihydroorotate <-> NADH + H+ + Orotate | cytosol | 1.3.1.14, 1.3.3.2 | SCI76144.1 or SCI68112.1 or SCI68080.1 or SCI76114.1 | -
Orotidine-5'-phosphate:diphosphate phospho-alpha-D-ribosyl-transferase | Orotate + PRPP -> PPi + H+ + Orotidylic acid | cytosol | 2.4.2.10 | SCI76206.1 | -
orotidine-5'-phosphate carboxy-lyase (UMP-forming) | Orotidylic acid + H+ -> UMP + CO2 | cytosol | 4.1.1.23 | SCI76084.1 | -
ATP:UDP phosphotransferase | ATP + UDP -> ADP + UTP | cytosol | 2.7.4.6 | - | -

Subsystem: Pyrimidine metabolism